iRJ1321_auto (pwendering/respiration_modelling): Amino acid metabolism: Histidine metabolism
Organism: an organism or community that the file does not name
21 reactions and 20 genes.

- L-Glutamate + Imidazole-acetol phosphate ⇌ 2-Oxoglutarate + L-Histidinol phosphate in the chloroplast. histidinol-phosphate transaminase (EC 2.6.1.9), encoded by (Naga_100017g28) or (Naga_100010g40) or (Naga_100144g10) or (Naga_100063g5) or (Naga_100027g55) or (Naga_100041g30) or (Naga_100015g62).
- Adenosine 5-triphosphate + 5-Phospho-alpha-D-ribose 1-diphosphate → Diphosphate + 1-(5-Phospho-D-ribosyl)-ATP in the cytoplasm. atp phosphoribosyltransferase (EC 2.4.2.17), encoded by Naga_100036g11.
- H2O + 1-(5-Phospho-D-ribosyl)-ATP → H+ + Diphosphate + N1-(5-Phospho-D-ribosyl)-AMP in the cytoplasm. phosphoribosyl-atp diphosphatase (EC 3.6.1.31), encoded by (Naga_100036g36) or (Naga_100003g152).
- H2O + N1-(5-Phospho-D-ribosyl)-AMP → N-(5-Phospho-D-ribosylformimino)-5-amino-1-(5-phospho-D-ribosyl)-4-imidazolecarboxamide in the cytoplasm. phosphoribosyl-amp cyclohydrolase (EC 3.5.4.19), encoded by (Naga_100036g36) or (Naga_100003g152).
- N-(5-Phospho-D-ribosylformimino)-5-amino-1-(5-phospho-D-ribosyl)-4-imidazolecarboxamide → 5-[(5-Phospho-1-deoxyribulos-1-ylamino)methylideneamino]-1-(5-phosphoribosyl)imidazole-4-carboxamide in the cytoplasm. 1-(5-phosphoribosyl)-5-[(5-phosphoribosylamino)methylideneamino]imidazole-4-carboxamide isomerase (EC 5.3.1.16), encoded by Naga_100903g3.
- L-Glutamine + 5-[(5-Phospho-1-deoxyribulos-1-ylamino)methylideneamino]-1-(5-phosphoribosyl)imidazole-4-carboxamide → L-Glutamate + H+ + D-erythro-1-(Imidazol-4-yl)glycerol 3-phosphate + 1-(5-Phosphoribosyl)-5-amino-4-imidazolecarboxamide in the cytoplasm. imidazole glycerol phosphate synthase (EC 2.4.2.-), encoded by Naga_100001g28.
- D-erythro-1-(Imidazol-4-yl)glycerol 3-phosphate → H2O + Imidazole-acetol phosphate in the cytoplasm. imidazoleglycerol-phosphate dehydratase (EC 4.2.1.19), encoded by Naga_100038g11.
- L-Glutamate + Imidazole-acetol phosphate ⇌ 2-Oxoglutarate + L-Histidinol phosphate in the cytoplasm. histidinol-phosphate transaminase (EC 2.6.1.9), encoded by (Naga_100017g28) or (Naga_100010g40) or (Naga_100144g10) or (Naga_100063g5) or (Naga_100027g55) or (Naga_100041g30) or (Naga_100015g62).
- H2O + L-Histidinol phosphate → Orthophosphate + L-Histidinol in the cytoplasm. histidinol-phosphatase, cytosol (EC 3.1.3.15), encoded by Naga_101411g2.
- NAD+ + L-Histidinol → H+ + Reduced nicotinamide adenine dinucleotide + L-Histidinal in the cytoplasm. L-Histidinol:NAD+ oxidoreductase (EC 1.1.1.23), encoded by (Naga_100036g36) or (Naga_100003g152).
- H2O + NAD+ + L-Histidinal → 2 H+ + Reduced nicotinamide adenine dinucleotide + L-Histidine in the cytoplasm. L-histidinal:NAD+ oxidoreductase (EC 1.1.1.23), encoded by (Naga_100036g36) or (Naga_100003g152).
- 2 H+ + L-Histidine → CO2 + histamine in the cytoplasm. histidine decarboxylase (EC 4.1.1.22), encoded by Naga_100805g1.
- H2O + Oxygen + histamine → Ammonia + 2 H+ + Hydrogen peroxide + Imidazole-4-acetaldehyde in the cytoplasm. amine oxidase (EC 1.4.3.22), no gene assigned.
- H2O + NAD+ + Imidazole-4-acetaldehyde → 2 H+ + Reduced nicotinamide adenine dinucleotide + Imidazole-4-acetate in the cytoplasm. aldehyde dehydrogenase (nad+) (EC 1.2.1.3), encoded by (Naga_100963g2) or (Naga_102301g1) or (Naga_101241g2) or (Naga_100048g7).
- L-Histidine → Ammonia + H+ + Urocanate in the cytoplasm. histidine ammonia-lyase; histidase (EC 4.3.1.3), encoded by Naga_100305g1.
- H2O + 2 NAD+ + L-Histidinol → 3 H+ + 2 Reduced nicotinamide adenine dinucleotide + L-Histidine in the cytoplasm. histidinol dehydrogenase (EC 1.1.1.23), encoded by (Naga_100003g152) or (Naga_100036g36).
- H2O + 1-(5-Phospho-D-ribosyl)-ATP → H+ + N1-(5-Phospho-D-ribosyl)-AMP + Diphosphate in the chloroplast. phosphoribosyl-atp diphosphatase (EC 3.6.1.31), encoded by (Naga_100036g36) or (Naga_100003g152).
- H2O + N1-(5-Phospho-D-ribosyl)-AMP → N-(5-Phospho-D-ribosylformimino)-5-amino-1-(5-phospho-D-ribosyl)-4-imidazolecarboxamide in the chloroplast. phosphoribosyl-amp cyclohydrolase (EC 3.5.4.19), encoded by (Naga_100036g36) or (Naga_100003g152).
- N-(5-Phospho-D-ribosylformimino)-5-amino-1-(5-phospho-D-ribosyl)-4-imidazolecarboxamide → 5-[(5-Phospho-1-deoxyribulos-1-ylamino)methylideneamino]-1-(5-phosphoribosyl)imidazole-4-carboxamide in the chloroplast. 1-(5-phosphoribosyl)-5-[(5-phosphoribosylamino)methylideneamino]imidazole-4-carboxamide isomerase (EC 5.3.1.16), encoded by Naga_100903g3.
- H2O + NAD+ + Imidazole-4-acetaldehyde → 2 H+ + Reduced nicotinamide adenine dinucleotide + Imidazole-4-acetate in the mitochondrion. aldehyde dehydrogenase (nad+) (EC 1.2.1.3), encoded by (Naga_100963g2) or (Naga_102301g1) or (Naga_101241g2) or (Naga_100048g7).
- H2O + 2 NAD+ + L-Histidinol → 3 H+ + 2 Reduced nicotinamide adenine dinucleotide + L-Histidine in the chloroplast. histidinol dehydrogenase (EC 1.1.1.23), encoded by (Naga_100003g152) or (Naga_100036g36).

Genes: Naga_100017g28, Naga_100010g40, Naga_100144g10, Naga_100063g5, Naga_100027g55, Naga_100041g30, Naga_100015g62, Naga_100805g1, Naga_101411g2, Naga_100036g36, Naga_100003g152, Naga_100036g11, Naga_100305g1, Naga_100001g28, Naga_100038g11, Naga_100963g2, Naga_102301g1, Naga_101241g2, Naga_100048g7, Naga_100903g3